One subsystem of AGORA2 Staphylococcus aureus subsp aureus CIG1835, a genome-scale metabolic model of Staphylococcus aureus subsp aureus CIG1835, version 2.01: 24 reactions and 9 genes.

1. Hydroxybenzoate octaprenyltransferase, EC 2.5.1.39
   4-hydroxybenzoate + all-trans-Octaprenyl diphosphate → 3-Octaprenyl-4-hydroxybenzoate + Diphosphate  (cytosol)

2. Octaprenyl-hydroxybenzoate decarboxylase, EC 4.1.1.-
   3-Octaprenyl-4-hydroxybenzoate + H+ → 2-Octaprenylphenol + CO2  (cytosol)

3. 2-Octaprenylphenol hydroxylase (anaerobic)
   2-Octaprenylphenol + 2 ATP + 3 H2O + NAD+ → 2-Octaprenyl-6-hydroxyphenol + 2 ADP + 3 H+ + NADH + 2 phosphate  (cytosol)

4. 2-octaprenyl-6-hydroxyphenol methylase, EC 2.1.1.222, 2.1.1.64
   2-Octaprenyl-6-hydroxyphenol + S-Adenosyl-L-methionine → 2-Octaprenyl-6-methoxyphenol + S-Adenosyl-L-homocysteine + H+  (cytosol)

5. 2-octaprenyl-6-methoxyphenol hydroxylase (anaerobic), EC 1.14.13.-
   2-Octaprenyl-6-methoxyphenol + 2 ATP + 3 H2O + NAD+ → 2-Octaprenyl-6-methoxy-1,4-benzoquinol + 2 ADP + 3 H+ + NADH + 2 phosphate  (cytosol)

6. 2-Octaprenyl-6-methoxy-benzoquinol methylase, EC 2.1.1.201
   2-Octaprenyl-6-methoxy-1,4-benzoquinol + S-Adenosyl-L-methionine → 2-Octaprenyl-3-methyl-6-methoxy- 1,4-benzoquinol + S-Adenosyl-L-homocysteine + H+  (cytosol)

7. 2-Octaprenyl-3-methyl-6-methoxy-1,4-benzoquinol hydroxylase (anaerobic), EC 1.14.13.-
   2-Octaprenyl-3-methyl-6-methoxy- 1,4-benzoquinol + 2 ATP + 3 H2O + NAD+ → 2-Octaprenyl-3-methyl-5-hydroxy-6-methoxy-1,4-benzoquinol + 2 ADP + 3 H+ + NADH + 2 phosphate  (cytosol)

8. 3-Dimethylubiquinonol 3-methyltransferase, EC 2.1.1.64
   2-Octaprenyl-3-methyl-5-hydroxy-6-methoxy-1,4-benzoquinol + S-Adenosyl-L-methionine → S-Adenosyl-L-homocysteine + H+ + Ubiquinol-8  (cytosol)

9. S-adenosylmethione,2-demthylmenaquinone methyltransferase (menaquinone 7)
   S-Adenosyl-L-homocysteine + Menaquinol 7 + NADP+ → 2-Demethylmenaquinone 7 + S-Adenosyl-L-methionine + NADPH  (cytosol)

10. 1,4-dihydroxy-2-naphthoate polyprenyltransferase, EC 2.5.1.74
   2-Demethylmenaquinone 7 + CO2 + NADH + Diphosphate → 1,4-Dihydroxy-2-naphthoate + all-trans-Heptaprenyl diphosphate + NAD+  (cytosol)

11. 1,4-dihydroxy-2-naphthoate octaprenyltransferase
   1,4-Dihydroxy-2-naphthoate + all-trans-Octaprenyl diphosphate → 2-Demethylmenaquinone 8 + CO2 + H+ + Diphosphate  (cytosol)
   Genes: 931441.3.1123.peg

12. S-adenosylmethione:2-demthylmenaquinone methyltransferase (menaquinone 8)
   2-Demethylmenaquinone 8 + S-Adenosyl-L-methionine ⇌ S-Adenosyl-L-homocysteine + H+ + Menaquinone 8  (cytosol)
   Genes: 931441.3.1730.peg

13. 1,4-dihydroxy-2-naphthoate octaprenyltransferase, EC 2.5.1.74
   1,4-Dihydroxy-2-naphthoate + H+ + all-trans-Octaprenyl diphosphate → 2-Demethylmenaquinol 8 + CO2 + Diphosphate  (cytosol)

14. S-adenosylmethione:2-demthylmenaquinole methyltransferase (menaquinone 8), EC 2.1.1.163
   2-Demethylmenaquinol 8 + S-Adenosyl-L-methionine → S-Adenosyl-L-homocysteine + H+ + Menaquinol 8  (cytosol)

15. 2 succinyl 6 hydroxy 2 4 cyclohexadiene 1 carboxylate synthase, EC 4.2.99.20, 2.2.1.9
   2-Oxoglutarate + H+ + Isochorismate ⇌ 2-Succinyl-6-hydroxy-2,4-cyclohexadiene-1-carboxylate + CO2 + Pyruvate  (cytosol)

16. O-succinylbenzoate-CoA synthase, EC 4.2.1.-
   2-Succinyl-6-hydroxy-2,4-cyclohexadiene-1-carboxylate → H2O + o-Succinylbenzoate  (cytosol)
   Genes: 931441.3.2098.peg

17. o-succinylbenzoate-CoA ligase, EC 6.2.1.26
   ATP + CoA + o-Succinylbenzoate → AMP + Diphosphate + O-Succinylbenzoyl-CoA  (cytosol)
   Genes: 931441.3.2099.peg

18. 1,4-dihydroxy-2-naphthoyl-CoA synthase
   H+ + O-Succinylbenzoyl-CoA → 1,4-Dihydroxy-2-naphthoyl-CoA + H2O  (cytosol)
   Genes: DH60_RS09700

19. 1,4-dihydroxy-2-naphthoyl-CoA hydrolase
   1,4-Dihydroxy-2-naphthoyl-CoA + H2O → CoA + 1,4-Dihydroxy-2-naphthoate + H+  (cytosol)

20. naphthoate synthase, EC 4.1.3.36
   O-Succinylbenzoyl-CoA → CoA + 1,4-Dihydroxy-2-naphthoate  (cytosol)
   Genes: 931441.3.1127.peg

21. 4-hydroxybenzoate:pyruvate ligase, reversible
   4-hydroxybenzoate + Pyruvate ⇌ chorismate  (cytosol)

22. isochorismate synthase, EC 5.4.99.6
   chorismate ⇌ Isochorismate  (cytosol)
   Genes: 931441.3.1124.peg

23. 2-succinyl-5-enolpyruvyl-6-hydroxy-3-cyclohexene-1-carboxylic-acid synthase, EC 2.2.1.9
   2-Oxoglutarate + H+ + Isochorismate → 2-Succinyl-5-enolpyruvyl-6-hydroxy-3-cyclohexene-1-carboxylate + CO2  (cytosol)
   Genes: 931441.3.1125.peg

24. 2-succinyl-6-hydroxy-2,4-cyclohexadiene-1-carboxylate synthase, EC 4.2.99.20
   2-Succinyl-5-enolpyruvyl-6-hydroxy-3-cyclohexene-1-carboxylate → 2-Succinyl-6-hydroxy-2,4-cyclohexadiene-1-carboxylate + Pyruvate  (cytosol)
   Genes: 931441.3.1126.peg

Subsystem: Ubiquinone and other terpenoid-quinone biosynthesis